One subsystem of MegaModel for ASV00325;seqs=72251;samples=398 from 1 members (ModelSEED/MicrobiomeNotebooks), a genome-scale metabolic model of an organism or community that the file does not name: 3 reactions and 4 genes.
The model file names no subsystems; reactions are grouped by the subsystem or pathway that their identifiers have in BiGG, VMH, KEGG or MetaCyc, so a group may be only a fragment of its pathway.

1. 2 dehydropantoate 2 reductase, EC 1.1.1.169
   2-Dehydropantoate + proton + Nicotinamide adenine dinucleotide phosphate - reduced <-> (R)-Pantoate + Nicotinamide adenine dinucleotide phosphate  (cytosol)
   Genes: ADH74_RS07770 or ADH74_RS01270

2. Phosphopantetheine Adenylyltransferase (Ec 2.7.7.3)
   ATP + proton + Pantetheine 4-phosphate -> Dephospho-CoA + Diphosphate  (cytosol)
   Genes: ADH74_RS01605

3. (R)-4-Phosphopantothenate:L-Cysteine Ligase Ec:6.3.2.5
   D-4-Phosphopantothenate + CTP + L-cysteine -> N-((R)-4-Phosphopantothenoyl)-L-cysteine + CMP + proton + Diphosphate  (cytosol)
   Genes: ADH74_RS00785

Genes: ADH74_RS07770, ADH74_RS01270, ADH74_RS01605, ADH74_RS00785

Subsystem: COA SYNTHESIS